One subsystem of Path2Models BMID000000140450, a genome-scale metabolic model of Mycobacterium tuberculosis (strain KZN 1435 / MDR): 3 reactions and 2 genes.
The model assigns no subsystems; reactions are grouped by the KEGG pathway of their KEGG reaction, so a group may be only a fragment of its pathway. Arrows are two-way because the pipeline did not curate directions.

reaction | equation | compartment | EC | gene rule | PMID
Geranylgeranyl-diphosphate:geranylgeranyl-diphosphate geranylgeranyltransferase | 2 Geranylgeranyl diphosphate <=> diphosphate(3-) + (1R,2R,3R)-prephytoene diphosphate | intracellular | 2.5.1.32, 2.5.1.99 | TBMG_03448 | -
prephytoene diphosphate:geranylgeranyl-diphosphate geranylgeranyltransferase | diphosphate(3-) + 15-cis-phytoene <=> (1R,2R,3R)-prephytoene diphosphate | intracellular | 2.5.1.32 | TBMG_03448 or MetaCyc_GH8E_3570_MONOMER | -
prephytoene diphosphate:geranylgeranyl-diphosphate geranylgeranyltransferase | diphosphate(3-) + all-trans-phytoene <=> (1R,2R,3R)-prephytoene diphosphate | intracellular | 2.5.1.32, 2.5.1.99 | TBMG_03448 or MetaCyc_GH8E_3570_MONOMER | -

Subsystem: Carotenoid biosynthesis